Reactions with no subsystem in an organism or community that the file does not name
Subsystem of ArabidopsisCoreModel (antoniofranky/COCOA.jl), a genome-scale metabolic model of an organism or community that the file does not name. It holds 46 reactions and 115 genes.

1. ATPase_h, EC 7.1.2.2
   4 H+ [lumen] + ADP [chloroplast] + Orthophosphate [chloroplast] <-> H2O [chloroplast] + 3 H+ [chloroplast] + ATP [chloroplast]
   Genes: atpA and atpB and (ATPC1 or ATPC2) and ATPD and atpE and atpI and atpF and atpH

2. ATP synthase (cplx5_m), EC 7.1.2.2
   ADP [mitochondrion] + Orthophosphate [mitochondrion] + 3 H+ [intermembraneSpace] <-> 2 H+ [mitochondrion] + H2O [mitochondrion] + ATP [mitochondrion]
   Genes: ATPA and (At5g08670 or At5g08690 or At5g08680) and ATPC and (At5g13450 or At5g47030) and At1g51650 and (ATP6-1 or ATP6-2) and (AtMg00640 or YMF19) and (ATP9 or atp9) and At3g52300

3. Hydroxypyruvate transporter (Tr_HPR1)
   Hydroxypyruvate [peroxisome] <-> Hydroxypyruvate [cytosol]

4. GCEA dehydrogenase (GCEADH_c), EC 1.1.1.29
   H+ + NADPH + Hydroxypyruvate -> NADP+ + Glycerate  (cytosol)
   Genes: HPR2

5. Ubiquinol oxidase 1a (AOX1A_m), EC 1.10.3.11
   2 Ubiquinol + O2 -> 2 H2O + 2 Ubiquinone  (mitochondrion)
   Genes: AOX1A or AOX1B or AOX1C or AOX2 or AOX3

6. H/Na translocation (Tr_H_Na_h)
   H+ [cytosol] + Sodium [chloroplast] <-> H+ [chloroplast] + Sodium [cytosol]
   Genes: NHD1

7. Pi/H translocation (Tr_Pi_h)
   Orthophosphate [chloroplast] + H+ [cytosol] <-> H+ [chloroplast] + Orthophosphate [cytosol]
   Genes: PHT2-1 or ANTR3 or PHT4;4 or ANTR6 or ANTR4

8. folate transporter (Tr_THF_h)
   5,6,7,8-Tetrahydrofolate [cytosol] <-> H+ [cytosol] + 5,6,7,8-Tetrahydrofolate [chloroplast]
   Genes: FOLT1 or At2g32040

9. Cit/iCit translocator (Tr_Cit_iCit_m)
   Citrate [mitochondrion] + Isocitrate [cytosol] <-> Isocitrate [mitochondrion] + Citrate [cytosol]

10. Dicarboxylate carrier (Tr_DIC4_m)
   Oxaloacetate [cytosol] + Orthophosphate [mitochondrion] <-> Orthophosphate [cytosol] + Oxaloacetate [mitochondrion]
   Genes: PUMP5 or PUMP4 or PUMP6

11. Dicarboxylate transporter (Tr_DTC5_m)
   Oxaloacetate [cytosol] + Malate [mitochondrion] <-> Malate [cytosol] + Oxaloacetate [mitochondrion]
   Genes: DTC

12. Dicarboxylate transporter (Tr_DIT1_OAA_h)
   Oxaloacetate [cytosol] + Malate [chloroplast] <-> Malate [cytosol] + Oxaloacetate [chloroplast]
   Genes: DIT1

13. Mal/Pyr translocator (Tr_Pyr_Mal_h)
   Malate [cytosol] + Pyruvate [chloroplast] <-> Pyruvate [cytosol] + Malate [chloroplast]

14. Mal dehydrogenase (MalDH4_h), EC 1.1.1.40
   NADP+ + Malate -> NADPH + CO2 + Pyruvate  (chloroplast)
   Genes: NADP-ME4

15. Pyr/H translocator (Tr_Pyr_H_h)
   H+ [cytosol] + Pyruvate [cytosol] <-> H+ [chloroplast] + Pyruvate [chloroplast]

16. Pyr/Na translocator (Tr_Pyr_Na_h)
   Pyruvate [cytosol] + Sodium [cytosol] <-> Pyruvate [chloroplast] + Sodium [chloroplast]
   Genes: BASS2

17. Asp aminotransferase (AspAT2_h), EC 2.6.1.1
   Oxaloacetate + L-Alanine <-> Pyruvate + L-Aspartate  (chloroplast)
   Genes: PAT or ASP5 or ASP3

18. Asp/OAA transporter (Tr_Asp_OAA_h)
   Oxaloacetate [cytosol] + L-Aspartate [chloroplast] <-> Oxaloacetate [chloroplast] + L-Aspartate [cytosol]
   Genes: DIT2-2

19. Glu/Asp translocator (Tr_Asp_Glu_m)
   L-Glutamate [cytosol] + L-Aspartate [mitochondrion] <-> L-Glutamate [mitochondrion] + L-Aspartate [cytosol]

20. Asp transport (Tr_Asp_m)
   L-Aspartate [mitochondrion] <-> L-Aspartate [cytosol]

21. Asp aminotransferase (AspAT2_c), EC 2.6.1.1
   Oxaloacetate + L-Alanine <-> Pyruvate + L-Aspartate  (cytosol)
   Genes: ACS12 or ACS10 or ASP4 or ASP2 or ASP3 or PAT

22. KG/Mal translocator (Tr_KG_Mal_m)
   Malate [cytosol] + 2-Oxoglutarate [mitochondrion] <-> Malate [mitochondrion] + 2-Oxoglutarate [cytosol]

23. Mal dehydrogenase (MalDH2_m), EC 1.1.1.37
   NAD+ + Malate -> Pyruvate + CO2 + NADH  (mitochondrion)
   Genes: NAD-ME1

24. Asp aminotransferase (AspAT2_m), EC 2.6.1.1
   Oxaloacetate + L-Alanine <-> Pyruvate + L-Aspartate  (mitochondrion)
   Genes: ASP1 or ASP5

25. Pi/H translocation (Tr_PIC_m)
   Orthophosphate [cytosol] + H+ [mitochondrion] <-> H+ [cytosol] + Orthophosphate [mitochondrion]
   Genes: MPT3 or MPT2

26. mitochondrial uncoupling protein (proton translocating) (Tr_UCP_m)
   H+ [mitochondrion] <-> H+ [cytosol]
   Genes: PUMP1 or PUMP2 or DTC

27. nicotinamide adenine dinucleotide carrier (Tr_PXN3_p)
   NAD+ [cytosol] + NADH [peroxisome] <-> NADH [cytosol] + NAD+ [peroxisome]
   Genes: PXN

28. succinate transport (Tr_SCA_p)
   Succinate [cytosol] <-> Succinate [peroxisome]

29. isocitrate transport (Tr_iCit_p)
   Isocitrate [cytosol] <-> Isocitrate [peroxisome]

30. isocitrate lyase (iCitL_p), EC 4.1.3.1
   Isocitrate -> Glyoxylate + Succinate  (peroxisome)
   Genes: ICL

31. Asp aminotransferase (AspAT2_p), EC 2.6.1.1
   Oxaloacetate + L-Alanine <-> Pyruvate + L-Aspartate  (peroxisome)
   Genes: ASP3

32. CHR mutase (CHRM_h), EC 5.4.99.5
   Chorismate -> Prephenate  (chloroplast)
   Genes: CM1 or CM3

33. Ketol-acid reductoisomerase (KARI12_h), EC 1.1.1.86
   H+ + NADPH + 2-Aceto-2-hydroxybutanoate -> NADP+ + 2,3-Dihydroxy-3-methylpentanoate  (chloroplast)
   Genes: At3g58610

34. Ketol-acid reductoisomerase (KARI34_h), EC 1.1.1.86
   H+ + NADPH + 2-Acetolactate -> NADP+ + 2,3-Dihydroxy-3-methylbutanoate  (chloroplast)
   Genes: At3g58610

35. Met adenosyltransferase (MetAdT_c), EC 2.5.1.6
   ATP + H2O + L-Methionine -> H+ + Orthophosphate + Diphosphate + Adenosylmethionine  (cytosol)
   Genes: SAM1 or METK3 or SAM2 or METK4

36. NADH dehydrogenase (NDA2_1_m), EC 1.6.5.9
   H+ + NADH + Ubiquinone -> NAD+ + Ubiquinol  (mitochondrion)
   Genes: NDA1 or NDA2 or NDB1 or NDB2 or NDB3 or NDB4 or NDC1

37. NADH dehydrogenase (NDA2_2_m), EC 1.6.5.9
   H+ + Ubiquinone + NADPH -> Ubiquinol + NADP+  (mitochondrion)
   Genes: NDA1 or NDA2 or NDB1 or NDB2 or NDB3 or NDB4 or NDC1

38. Alternative NAD(P)H-ubiquinone oxidoreductase C1 (NDC1_1_h), EC 1.6.5.9
   Oxidized plastoquinone + H+ + NADH -> Reduced plastoquinone + NAD+  (chloroplast)
   Genes: NDC1

39. cytochrome b6f complex (Cytb6f1_h), EC 7.1.1.6
   Reduced plastoquinone [chloroplast] + Oxidized plastocyanin [chloroplast] -> 2 H+ [lumen] + Reduced plastocyanin [chloroplast] + Plastoquinone radical [chloroplast]
   Genes: petA and petB and petC and petD and petG and petL and At2g26500 and petN

40. cytochrome b6f complex (Cytb6f2_h), EC 7.1.1.6
   2 H+ [chloroplast] + Oxidized plastocyanin [chloroplast] + Plastoquinone radical [chloroplast] -> Oxidized plastoquinone [chloroplast] + 2 H+ [lumen] + Reduced plastocyanin [chloroplast]
   Genes: petA and petB and petC and petD and petG and petL and At2g26500 and petN

41. Alternative NAD(P)H-ubiquinone oxidoreductase C1 (NDC1_2_h), EC 1.6.5.9
   Oxidized plastoquinone + H+ + NADPH -> Reduced plastoquinone + NADP+  (chloroplast)
   Genes: NDC1

42. Alternative NAD(P)H-ubiquinone oxidoreductase C1 (AOX4_h), EC 1.10.3.11
   2 Reduced plastoquinone + O2 -> 2 Oxidized plastoquinone + 2 H2O  (chloroplast)
   Genes: AOX4

43. NADH dehydrogenase-like (NDH) complex (NDH2_h), EC 7.1.1.10
   Oxidized plastoquinone + 4 H+ + 2 NDH reduced -> Reduced plastoquinone + 2 NDH oxidized  (chloroplast)
   Genes: ndhA and ndhB1 and ndhC and ndhD and ndhE and ndhF and ndhG and ndhH and ndhI and ndhJ and ndhK and ndhL and ndhM and ndhN and ndhO and PNSB1 and PNSB3 and PNSB4 and PNSB5 and PNSL3 and PNSL1 and PNSL5 and PNSL4 and PNSL2 and ndhU and ndhS and ndhT and ndhB2

44. NADH dehydrogenase-like (NDH) complex (NDH1_h), EC 7.1.1.10
   2 H+ [chloroplast] + Reduced ferredoxin [chloroplast] + NDH oxidized [chloroplast] -> 2 H+ [lumen] + Oxidized ferredoxin [chloroplast] + NDH reduced [chloroplast]
   Genes: ndhA and ndhB1 and ndhC and ndhD and ndhE and ndhF and ndhG and ndhH and ndhI and ndhJ and ndhK and ndhL and ndhM and ndhN and ndhO and PNSB1 and PNSB3 and PNSB4 and PNSB5 and PNSL3 and PNSL1 and PNSL5 and PNSL4 and PNSL2 and ndhU and ndhS and ndhT and ndhB2

45. proton gradient regulation 5 (PGR5)/PGR5-like photosynthetic phenotype 1 (PGRL1) complex (PGR5PGRL12_h)
   Oxidized plastoquinone + 4 H+ + 2 PGR5 PGRL1 complex reduced -> Reduced plastoquinone + 2 PGR5 PGRL1 complex oxidized  (chloroplast)
   Genes: PGR5 and PGRL1A and PGRL1B

46. proton gradient regulation 5 (PGR5)/PGR5-like photosynthetic phenotype 1 (PGRL1) complex (PGR5PGRL11_h)
   Reduced ferredoxin + PGR5 PGRL1 complex oxidized -> Oxidized ferredoxin + PGR5 PGRL1 complex reduced  (chloroplast)
   Genes: PGR5 and PGRL1A and PGRL1B

Genes: atpA, atpB, ATPC1, ATPC2, ATPD, atpE, atpI, atpF, atpH, ATPA, At5g08670, At5g08690, At5g08680, ATPC, At5g13450, At5g47030, At1g51650, ATP6-1, ATP6-2, AtMg00640, YMF19, ATP9, atp9, At3g52300, HPR2, NAD-ME1, NADP-ME4, NDC1, ndhA, ndhB1, ndhC, ndhD, ndhE, ndhF, ndhG, ndhH, ndhI, ndhJ, ndhK, ndhL, ndhM, ndhN, ndhO, PNSB1, PNSB3, PNSB4, PNSB5, PNSL3, PNSL1, PNSL5, PNSL4, PNSL2, ndhU, ndhS, ndhT, ndhB2, petA, petB, petC, petD, petG, petL, At2g26500, petN, AOX1A, AOX1B, AOX1C, AOX2, AOX3, AOX4, DIT2-2, DIT1, NHD1, PHT2-1, ANTR3, PHT4;4, ANTR6, ANTR4, BASS2, FOLT1, At2g32040, PUMP5, PUMP4, PUMP6, MPT3, MPT2, DTC, PUMP1, PUMP2, PXN, ACS12, ACS10, ASP4, ASP2, ASP3, PAT, ASP5, ASP1, CM1, CM3, At3g58610, SAM1, METK3, SAM2, METK4, NDA1, NDA2, NDB1, NDB2, NDB3, NDB4, PGR5, PGRL1A, PGRL1B, ICL